AGORA2 Escherichia coli H263: Nitrogen metabolism
Organism: Escherichia coli H263
4 reactions and 4 genes.

reaction | equation | compartment | EC | gene rule | PMID
NADH:hydroxylamine oxidoreductase | Water + Nicotinamide adenine dinucleotide + Ammonium <=> 2 proton + Hydroxylamine + Nicotinamide adenine dinucleotide - reduced | cytosol | - | WP_000458817.1 or ERLG_RS21180 | -
nitric oxide dioxygenase | Nicotinamide adenine dinucleotide - reduced + 2 Nitric oxide + 2 O2 => proton + Nicotinamide adenine dinucleotide + 2 Nitrate | cytosol | 1.14.12.17 | 656390.3.3137_88.peg | -
nitric oxide dioxygenase | Nicotinamide adenine dinucleotide phosphate - reduced + 2 Nitric oxide + 2 O2 => proton + Nicotinamide adenine dinucleotide phosphate + 2 Nitrate | cytosol | 1.14.12.17 | 656390.3.3137_88.peg | -
Ureidoglycolate hydrolase | Water + 2 proton + (-)-Ureidoglycolate => Carbon dioxide + glyoxylate + 2 Ammonium | cytosol | 3.5.3.19 | ERLG_RS22745 | -

Genes: WP_000458817.1, ERLG_RS21180, 656390.3.3137_88.peg, ERLG_RS22745